De Novo Triacylglycerol Biosynthesis TG(a-25:0/14:0/21:0) (SMP0038832, PW039736)

Organism: Homo sapiens
Category: Metabolic

Steps
1. NADH + Dihydroxyacetone phosphate + Hydrogen Ion => NAD + Glycerol 3-phosphate; enzyme: Glycerol-3-phosphate dehydrogenase [NAD(+)], cytoplasmic (GPD1)
2. Anteisopentacosanoyl-CoA + Glycerol 3-phosphate => Coenzyme A + LPA(a-25:0/0:0); enzyme: Glycerol-3-phosphate acyltransferase 1, mitochondrial (GPAM)
3. LPA(a-25:0/0:0) + Tetradecanoyl-CoA => Coenzyme A + PA(a-25:0/14:0); enzyme: 1-acyl-sn-glycerol-3-phosphate acyltransferase alpha (AGPAT1)
4. Water + PA(a-25:0/14:0) => DG(a-25:0/14:0/0:0) + Phosphate; enzyme: Phosphatidate phosphatase LPIN1 (LPIN1)
5. Heneicosanoyl-CoA + DG(a-25:0/14:0/0:0) => TG(a-25:0/14:0/21:0) + Coenzyme A; enzyme: Diacylglycerol O-acyltransferase 1 (DGAT1)

Linked pathways
Glycolysis via Dihydroxyacetone phosphate

Proteins
Glycerol-3-phosphate acyltransferase 1, mitochondrial (GPAM, Q9HCL2); Glycerol-3-phosphate dehydrogenase [NAD(+)], cytoplasmic (GPD1, P21695); 1-acyl-sn-glycerol-3-phosphate acyltransferase alpha (AGPAT1, Q99943); Diacylglycerol O-acyltransferase 1 (DGAT1, O75907); Phosphatidate phosphatase LPIN1 (LPIN1, Q14693)

Metabolites
Anteisopentacosanoyl-CoA; Coenzyme A; DG(a-25:0/14:0/0:0); Dihydroxyacetone phosphate; Glycerol 3-phosphate; Heneicosanoyl-CoA; Hydrogen Ion; LPA(a-25:0/0:0); NAD; NADH; PA(a-25:0/14:0); Phosphate; TG(a-25:0/14:0/21:0); Tetradecanoyl-CoA; Water

Description
A triglyceride (TG, triacylglycerol, TAG, or triacylglyceride) is an ester derived from glycerol and three fatty acids. Triglycerides are the main constituents of body fat in humans and other animals, as well as vegetable fat. They are also present in the blood to enable the bidirectional transference of adipose fat and blood glucose from the liver, and are a major component of human skin oils. (Wikipedia) De novo biosynthesis of triglycerides is also known as the phosphatidic acid pathway, and it is mainly associated with the liver and adipose tissue. All membrane-localized enzymes are coloured dark green in the image. First, dihydroxyacetone phosphate (or glycerone phosphate) from glycolysis is used by the cytosolic enzyme glycerol-3-phosphate dehydrogenase [NAD(+)] to synthesize sn-glycerol 3-phosphate. Second, the mitochondrial outer membrane enzyme glycerol-3-phosphate acyltransferase esterifies an acyl-group to the sn-1 position of sn-glycerol 3-phosphate to form 1-acyl-sn-glycerol 3-phosphate (lysophosphatidic acid or LPA). The next three steps are localized to the endoplasmic reticulum membrane. The enzyme 1-acyl-sn-glycerol-3-phosphate acyltransferase converts LPA into phosphatidic acid (1,2-diacyl-sn-glycerol 3-phosphate) by esterifying an acyl-group to the sn-2 position of the glycerol backbone. Next, magnesium-dependent phosphatidate phosphatase catalyzes the conversion of phosphatidic acid into diacylglycerol. Last, the enzyme diacylglycerol O-acyltransferase synthesizes triacylglycerol from diacylglycerol and a fatty acyl-CoA.

References
PMID 18238778, PMID 21873652, PMID 16214399, PMID 8944226, PMID 24549054, PMID 7772607, PMID 14702039, PMID 17974005